Porphyrin and chlorophyll metabolism in Psychrobacter cryohalolentis
Subsystem of Psychrobacter_cryohalolentis_S24_bc20_testmultiplegenomes (TheMEMOLab/SalmonMicrobialGenomeAtlas_SMGA), a genome-scale metabolic model of Psychrobacter cryohalolentis. It holds 20 reactions and 16 genes.
The model file names no subsystems; reactions are grouped by the subsystem or pathway that their identifiers have in BiGG, VMH, KEGG or MetaCyc, so a group may be only a fragment of its pathway.

- 2 5-Amino-4-oxopentanoate => 2 H2O + H+ + Porphobilinogen in the cytosol. 5 aminolevulinate hydro lyase adding 5 aminolevulinate and cyclizing porphobilinogen forming (EC 4.2.1.24), encoded by Psychrobacter_cryohalolentis_S24_bc20__testmultiplegenomes.RAST.CDS.1905.
- H2O + 4 Porphobilinogen => 4 Ammonium + Hydroxymethylbilane in the cytosol. porphobilinogen 4 2 carboxyethyl 3 carboxymethylpyrrol 2 ylmethyltransferase hydrolysing (EC 2.5.1.61, 4.3.1.8), encoded by Psychrobacter_cryohalolentis_S24_bc20__testmultiplegenomes.RAST.CDS.102.
- Hydroxymethylbilane <=> H2O + Uroporphyrinogen III in the cytosol. Hydroxymethylbilane hydro lyasecyclizing (EC 4.2.1.75), encoded by Psychrobacter_cryohalolentis_S24_bc20__testmultiplegenomes.RAST.CDS.103.
- 4 H+ + Uroporphyrinogen III => 4 CO2 + Coproporphyrinogen III in the cytosol. Uroporphyrinogen III carboxy lyase (EC 4.1.1.37), encoded by Psychrobacter_cryohalolentis_S24_bc20__testmultiplegenomes.RAST.CDS.1823.
- 2 H+ + O2 + Coproporphyrinogen III => 2 H2O + 2 CO2 + Protoporphyrinogen IX in the cytosol. Coproporphyrinogen oxygen oxidoreductasedecarboxylating (EC 1.3.3.3), encoded by Psychrobacter_cryohalolentis_S24_bc20__testmultiplegenomes.RAST.CDS.268.
- 2 S-Adenosyl-L-methionine + Coproporphyrinogen III => 2 CO2 + 2 L-Methionine + Protoporphyrinogen IX + 2 5'-Deoxyadenosine in the cytosol. coproporphyrinogen III S adenosyl L methionine oxidoreductasedecarboxylating (EC 1.3.98.3, 1.3.99.22), encoded by Psychrobacter_cryohalolentis_S24_bc20__testmultiplegenomes.RAST.CDS.2628.
- ATP + Cob(I)alamin => Inorganic triphosphate + Adenosylcobalamin in the cytosol. ATP cobIalamin Co beta adenosyltransferase (EC 2.5.1.17), encoded by Psychrobacter_cryohalolentis_S24_bc20__testmultiplegenomes.RAST.CDS.1119 or Psychrobacter_cryohalolentis_S24_bc20__testmultiplegenomes.RAST.CDS.873.
- N1-(alpha-D-ribosyl)-5,6-dimethylbenzimidazole + Adenosine-GDP-cobinamide <=> H+ + GMP + Adenosylcobalamin in the cytosol. R05223 (EC 2.7.8.26), encoded by Psychrobacter_cryohalolentis_S24_bc20__testmultiplegenomes.RAST.CDS.1144.
- 5-Amino-4-oxopentanoate <=> L-Glutamate 1-semialdehyde in the cytosol. S 4 Amino 5 oxopentanoate 4 5 aminomutase (EC 5.4.3.8), encoded by Psychrobacter_cryohalolentis_S24_bc20__testmultiplegenomes.RAST.CDS.180.
- 2 H+ + Siroheme <=> Fe2+ + Sirohydrochlorin in the cytosol. S Adenosyl L methionine uroporphyrin III C methyltransferase (EC 4.99.1.4), encoded by Psychrobacter_cryohalolentis_S24_bc20__testmultiplegenomes.RAST.CDS.1522.
- 4 H+ + O2 + 4 Fe2+ => 2 H2O + 4 Iron (Fe3+) in the cytosol. FeII oxygen oxidoreductase (EC 1.16.3.1), encoded by Psychrobacter_cryohalolentis_S24_bc20__testmultiplegenomes.RAST.CDS.1507 or Psychrobacter_cryohalolentis_S24_bc20__testmultiplegenomes.RAST.CDS.1506.
- Fe2+ + Protoporphyrin <=> 2 H+ + Protoheme in the cytosol. protoheme ferro lyase protoporphyrin forming (EC 4.99.1.1), encoded by Psychrobacter_cryohalolentis_S24_bc20__testmultiplegenomes.RAST.CDS.456.
- NAD+ + Dihydrosirohydrochlorin <=> 2 H+ + NADH + Sirohydrochlorin in the cytosol. S Adenosyl L methionine uroporphyrin III C methyltransferase (EC 1.3.1.76), encoded by Psychrobacter_cryohalolentis_S24_bc20__testmultiplegenomes.RAST.CDS.1522.
- Nicotinate D-ribonucleotide + 5,6-Dimethylbenzimidazole <=> H+ + Nicotinate + N1-(5-Phospho-alpha-D-ribosyl)-5,6-dimethylbenzimidazole in the cytosol. Nicotinate nucleotide dimethylbenzimidazole phospho D ribosyltransferase (EC 2.4.2.21), encoded by Psychrobacter_cryohalolentis_S24_bc20__testmultiplegenomes.RAST.CDS.1143.
- H2O + N1-(5-Phospho-alpha-D-ribosyl)-5,6-dimethylbenzimidazole => Phosphate + N1-(alpha-D-ribosyl)-5,6-dimethylbenzimidazole in the cytosol. R04594 (EC 3.1.3.73), encoded by Psychrobacter_cryohalolentis_S24_bc20__testmultiplegenomes.RAST.CDS.1145.
- 4 H+ + Uroporphyrinogen I(8-) => 4 CO2 + Coproporphyrinogen I in the cytosol. Uroporphyrinogen I carboxy lyase (EC 4.1.1.37), encoded by Psychrobacter_cryohalolentis_S24_bc20__testmultiplegenomes.RAST.CDS.1823.
- ATP + H+ + Cob(I)yrinate a,c diamide => Inorganic triphosphate + Adenosyl cobyrinate diamide in the cytosol. ATP cobIyrinic acid a c diamide Cobeta adenosyltransferase (EC 2.5.1.17), encoded by Psychrobacter_cryohalolentis_S24_bc20__testmultiplegenomes.RAST.CDS.1119 or Psychrobacter_cryohalolentis_S24_bc20__testmultiplegenomes.RAST.CDS.873.
- ATP + H+ + Cobinamide => Inorganic triphosphate + Adenosyl cobinamide in the cytosol. ATP cobinamide Cobeta adenosyltransferase (EC 2.5.1.17), encoded by Psychrobacter_cryohalolentis_S24_bc20__testmultiplegenomes.RAST.CDS.1119 or Psychrobacter_cryohalolentis_S24_bc20__testmultiplegenomes.RAST.CDS.873.
- ATP + Adenosyl cobinamide => H+ + ADP + Adenosyl cobinamide phosphate in the cytosol. R05221 (EC 2.7.1.156), encoded by unknown gene.
- GTP + Adenosyl cobinamide phosphate => H+ + Diphosphate + Adenosine-GDP-cobinamide in the cytosol. R05222 (EC 2.7.7.62), encoded by unknown gene.